salinosporamide A biosynthesis in an organism or community that the file does not name
Subsystem of filtered-Reactions.tbl (DriesClose/Validation-PaRMMoSaHN), a genome-scale metabolic model of an organism or community that the file does not name. It holds 11 reactions and 2 genes.

- Phosphate + Adenosine <-> Adenine + Ribose 1-phosphate in the cytosol. Adenosine:phosphate alpha-D-ribosyltransferase (EC 2.4.2.1), encoded by BCPNCO_10610.
- Phosphate + Deoxyadenosine <-> Adenine + deoxyribose-1-phosphate in the cytosol. Deoxyadenosine:orthophosphate ribosyltransferase (EC 2.4.2.1), encoded by BCPNCO_10610.
- Phosphate + Deoxyguanosine <-> Guanine + deoxyribose-1-phosphate in the cytosol. Deoxyguanosine:orthophosphate ribosyltransferase (EC 2.4.2.2, 2.4.2.4), encoded by BCPNCO_08025 or BCPNCO_10610.
- Phosphate + Guanosine <-> Ribose 1-phosphate + Guanine in the cytosol. guanosine:phosphate alpha-D-ribosyltransferase (EC 2.4.2.1), encoded by BCPNCO_10610.
- Phosphate + Inosine <-> Ribose 1-phosphate + HYXN in the cytosol. inosine:phosphate alpha-D-ribosyltransferase (EC 2.4.2.1), encoded by BCPNCO_10610.
- Phosphate + Deoxyinosine <-> HYXN + deoxyribose-1-phosphate in the cytosol. Deoxyinosine:orthophosphate ribosyltransferase (EC 2.4.2.2, 2.4.2.4), encoded by BCPNCO_08025 or BCPNCO_10610.
- Phosphate + Deoxyuridine <-> Uracil + deoxyribose-1-phosphate in the cytosol. deoxyuridine:orthophosphate 2-deoxy-D-ribosyltransferase (EC 2.4.2.2, 2.4.2.4), encoded by BCPNCO_08025 or BCPNCO_10610.
- Phosphate + Nebularine <-> Ribose 1-phosphate + Purine in the cytosol. purine-nucleoside:phosphate ribosyltransferase (EC 2.4.2.1), encoded by BCPNCO_10610.
- Phosphate + N-Ribosylnicotinamide -> H+ + Ribose 1-phosphate + Nicotinamide in the cytosol. N-Ribosylnicotinamide:orthophosphate ribosyltransferase (EC 2.4.2.1), encoded by BCPNCO_10610.
- Phosphate + Nicotinate D-ribonucleoside -> H+ + Ribose 1-phosphate + Niacin in the cytosol. Nicotinate D-ribonucleoside:orthophosphate ribosyltransferase (EC 2.4.2.1), encoded by BCPNCO_10610.
- Phosphate + Xanthosine -> Ribose 1-phosphate + XAN in the cytosol. Xanthosine:orthophosphate ribosyltransferase (EC 2.4.2.1), encoded by BCPNCO_10610.